Arginine and proline metabolism in Lactobacillus antri DSM 16041
Subsystem of AGORA 1.03 Lactobacillus antri DSM 16041, a genome-scale metabolic model of Lactobacillus antri DSM 16041. It holds 12 reactions and 15 genes.

1. 5-Aminopentanoate:lipoate oxidoreductase (cyclizing) (5APTLPO)
   5-Aminopentanoate + Lipoate <=> dihydrolipoate + H+ + D-proline  (cytosol)
   Genes: 525309.3.peg.1988 and 525309.3.peg.1990 and 525309.3.peg.1991 and 525309.3.peg.1992

2. proline racemase (PROLR)
   L-proline <=> D-proline  (cytosol)
   Genes: 525309.3.peg.1993

3. allophanate hydrolase (ALPHNH), EC 3.5.1.54
   Allophanate + H2O + 3 H+ => 2 CO2 + 2 Ammonium  (cytosol)
   Genes: 525309.3.peg.843 and 525309.3.peg.844

4. amidase (AMID), EC 3.5.1.4
   4-Guanidinobutanamide + H2O => 4-Guanidinobutanoate + Ammonium  (cytosol)
   Genes: 525309.3.peg.1040

5. amidase (AMID2), EC 3.5.1.11, 3.5.1.4
   H2O + 2-Phenylacetamide => Ammonium + phenylacetate  (cytosol)
   Genes: 525309.3.peg.1040

6. amidase (AMID4), EC 3.5.1.4
   Acetamide + H2O => acetate + Ammonium  (cytosol)
   Genes: 525309.3.peg.1040

7. amidase (AMID5), EC 3.5.1.4
   Acrylamide + H2O => acrylate + Ammonium  (cytosol)
   Genes: 525309.3.peg.1040

8. L-Erythro-4-Hydroxyglutamate:2-Oxoglutarate Aminotransferase (EHGLAT), EC 2.6.1.23
   2-Oxoglutarate + erythro-4-hydroxy-L-glutamate(1-) => 4-hydroxy-2-oxoglutarate(2-) + L-glutamate(1-)  (cytosol)
   Genes: 525309.3.peg.1001 or (525309.3.peg.1188 and 525309.3.peg.1189) or 525309.3.peg.1346

9. methylthioadenosine nucleosidase (MTAN), EC 3.2.2.16, 3.2.2.9
   5-Methylthioadenosine + H2O => 5-Methylthio-D-ribose + Adenine  (cytosol)
   Genes: 525309.3.peg.443

10. ornithine cyclodeaminase (ORNCD), EC 4.3.1.12
   Ornithine => Ammonium + L-proline  (cytosol)
   Genes: 525309.3.peg.1584

11. L-ProlineNADP+ 5-oxidoreductase (P5CRyr)
   NADP+ + L-proline <=> 1-Pyrroline-5-carboxylate + 2 H+ + NADPH  (cytosol)
   Genes: 525309.3.peg.1039

12. L-ProlineNAD+ 5-Oxidoreductase (PRO1x), EC 1.5.1.2, 1.5.99.8
   NAD+ + L-proline => 1-Pyrroline-5-carboxylate + 2 H+ + NADH  (cytosol)
   Genes: 525309.3.peg.1039